Cardiolipin Biosynthesis CL(i-12:0/18:2(9Z,11Z)/i-20:0/i-20:0) (SMP0049388, PW050296)

Organism: Homo sapiens
Category: Disease

Reactions and transport
1. NADH + Dihydroxyacetone phosphate + Hydrogen Ion => NAD + Glycerol 3-phosphate; catalysed by Glycerol-3-phosphate dehydrogenase [NAD(+)], cytoplasmic (GPD1)
2. Isododecanoyl-CoA + Glycerol 3-phosphate => Coenzyme A + LPA(i-12:0/0:0); catalysed by Glycerol-3-phosphate acyltransferase 1, mitochondrial (GPAM)
3. LPA(i-12:0/0:0) + (9Z,11Z)-Octadecadienoyl-CoA => Coenzyme A + PA(i-12:0/18:2(9Z,11Z)); catalysed by 1-acyl-sn-glycerol-3-phosphate acyltransferase epsilon (AGPAT5)
4. Cytidine triphosphate + PA(i-12:0/18:2(9Z,11Z)) => CDP-DG(i-12:0/18:2(9Z,11Z)) + Pyrophosphate; catalysed by Phosphatidate cytidylyltransferase 2 (CDS2); EC 2.7.7.41
5. CDP-DG(i-12:0/18:2(9Z,11Z)) + Glycerol 3-phosphate => Cytidine monophosphate + PGP(i-12:0/18:2(9Z,11Z)); catalysed by CDP-diacylglycerol--glycerol-3-phosphate 3-phosphatidyltransferase, mitochondrial (PGS1); EC 2.7.8.5
6. PGP(i-12:0/18:2(9Z,11Z)) + Water => PG(i-12:0/18:2(9Z,11Z)) + Phosphate; catalysed by Phosphatidylglycerophosphatase and protein-tyrosine phosphatase 1 (PTPMT1)
7. CDP-DG(i-20:0/i-20:0) + PG(i-12:0/18:2(9Z,11Z)) => CL(i-12:0/18:2(9Z,11Z)/i-20:0/i-20:0) + Cytidine monophosphate; catalysed by Cardiolipin synthase (CRLS1)

Linked pathways
Glycolysis via Dihydroxyacetone phosphate

Proteins
Phosphatidate cytidylyltransferase 2 (CDS2, O95674); Cardiolipin synthase (CRLS1, Q9UJA2); CDP-diacylglycerol--glycerol-3-phosphate 3-phosphatidyltransferase, mitochondrial (PGS1, Q32NB8); Glycerol-3-phosphate acyltransferase 1, mitochondrial (GPAM, Q9HCL2); Glycerol-3-phosphate dehydrogenase [NAD(+)], cytoplasmic (GPD1, P21695); Phosphatidylglycerophosphatase and protein-tyrosine phosphatase 1 (PTPMT1, Q8WUK0); 1-acyl-sn-glycerol-3-phosphate acyltransferase epsilon (AGPAT5, Q9NUQ2)

Metabolites
(9Z,11Z)-Octadecadienoyl-CoA; CDP-DG(i-12:0/18:2(9Z,11Z)); CDP-DG(i-20:0/i-20:0); CL(i-12:0/18:2(9Z,11Z)/i-20:0/i-20:0); Coenzyme A; Cytidine monophosphate; Cytidine triphosphate; Dihydroxyacetone phosphate; Glycerol 3-phosphate; Hydrogen Ion; Isododecanoyl-CoA; LPA(i-12:0/0:0); NAD; NADH; PA(i-12:0/18:2(9Z,11Z)); PG(i-12:0/18:2(9Z,11Z)); PGP(i-12:0/18:2(9Z,11Z)); Phosphate; Pyrophosphate; Water

Description
Cardiolipin (CL) is an important component of the inner mitochondrial membrane where it constitutes about 20% of the total lipid composition. It is essential for the optimal function of numerous enzymes that are involved in mitochondrial energy metabolism. (Wikipedia) Cardiolipin biosynthesis occurs mainly in the mitochondria, but there also exists an alternative synthesis route for CDP-diacylglycerol that takes place in the endoplasmic reticulum. This second route may supplement this pathway. All membrane-localized enzymes are coloured dark green in the image. First, dihydroxyacetone phosphate (or glycerone phosphate) from glycolysis is used by the cytosolic enzyme glycerol-3-phosphate dehydrogenase [NAD(+)] to synthesize sn-glycerol 3-phosphate. Second, the mitochondrial outer membrane enzyme glycerol-3-phosphate acyltransferase esterifies an acyl-group to the sn-1 position of sn-glycerol 3-phosphate to form 1-acyl-sn-glycerol 3-phosphate (lysophosphatidic acid or LPA). Third, the enzyme 1-acyl-sn-glycerol-3-phosphate acyltransferase converts LPA into phosphatidic acid (PA or 1,2-diacyl-sn-glycerol 3-phosphate) by esterifying an acyl-group to the sn-2 position of the glycerol backbone. PA is then transferred to the inner mitochondrial membrane to continue cardiolipin synthesis. Fourth, magnesium-dependent phosphatidate cytidylyltransferase catalyzes the conversion of PA into CDP-diacylglycerol. Fifth, CDP-diacylglycerol--glycerol-3-phosphate 3-phosphatidyltransferase synthesizes phosphatidylglycerophosphate (PGP). Sixth, phosphatidylglycerophosphatase and protein-tyrosine phosphatase dephosphorylates PGP to form phosphatidylglycerol (PG). Last, cardiolipin synthase catalyzes the synthesis of cardiolipin by transferring a phosphatidyl group from a second CDP-diacylglycerol to PG. It requires a divalent metal cation cofactor. Newly synthesized cardiolipins undergo remodeling, a process carried out by the enzyme tafazzin. A mutated tafazzin gene disrupts this post-synthetic remodeling and causes Barth syndrome (BTHS), an X-linked human disease (PMID: 16973164). BTHS patients seem to lack acyl specificity and consequently, many potential cardiolipin species can exist (PMID: 16226238).

References
PMID 16678169, PMID 21173190, PMID 22409430, PMID 18238778, PMID 16460752, PMID 24549054, PMID 7772607, PMID 14702039, PMID 17974005